AGORA2 Mobiluncus mulieris ATCC 35243: Fructose and mannose metabolism
Organism: Mobiluncus mulieris ATCC 35243
6 reactions and 7 genes.
Reactions are grouped by the subsystem they have in other AGORA2 strains.

1. D-Fructose 1-Phosphate D-Glyceraldehyde-3-Phosphate-Lyase (FBA2), EC 4.1.2.13
   D-Fructose 1-phosphate <-> Dihydroxyacetone phosphate + D-Glyceraldehyde  (cytoplasm)
   Genes: HMPREF0577_RS08210 or HMPREF0577_RS05120

2. L-fucose isomerase (FCI), EC 5.3.1.25
   L-fucose <-> L-fuculose  (cytoplasm)
   Genes: HMPREF0577_RS06670

3. Mannose-1-Phosphate Guanylyltransferase (GDP) (MAN1PT2), EC 2.7.7.22
   GDP + H+ + D-Mannose 1-phosphate -> GDP-alpha-D-mannose(2-) + phosphate  (cytoplasm)
   Genes: HMPREF0577_RS05865

4. Mannose-6-Phosphate Isomerase (MAN6PI), EC 5.3.1.8
   D-Mannose 6-phosphate <-> D-Fructose 6-phosphate  (cytoplasm)
   Genes: HMPREF0577_RS02890

5. xylose isomerase (XYLI2), EC 5.3.1.5
   D-glucose <-> D-Fructose  (cytoplasm)
   Genes: HMPREF0577_RS05090

6. Hexokinase (D-Fructose:ATP) (HEX7), EC 2.7.1.1, 2.7.1.4
   ATP + D-Fructose -> ADP + D-Fructose 6-phosphate + H+  (cytoplasm)
   Genes: HMPREF0577_RS09605

Genes: HMPREF0577_RS08210, HMPREF0577_RS05120, HMPREF0577_RS06670, HMPREF0577_RS09605, HMPREF0577_RS05865, HMPREF0577_RS02890, HMPREF0577_RS05090